Path2Models BMID000000141198: Galactose metabolism
Organism: Corynebacterium aurimucosum (strain ATCC 700975 / DSM 44827 / CN-1)
14 reactions and 16 genes.
The model assigns no subsystems; reactions are grouped by the KEGG pathway of their KEGG reaction, so a group may be only a fragment of its pathway. Arrows are two-way because the pipeline did not curate directions.

reaction | equation | compartment | EC | gene rule | PMID
MNXR34277_i: alpha-D-Glucose 1-phosphate 1,6-phosphomutase | alpha-D-glucose 6-phosphate(2-) ⇌ alpha-D-glucose 1-phosphate(2-) | intracellular | 5.4.2.10, 5.4.2.2, 5.4.2.5, 5.4.2.6, 5.4.2.8 | pgm or MetaCyc_GMCS_2458_MONOMER or MetaCyc_GMCS_88_MONOMER or MetaCyc_GMCS_2457_MONOMER | -
MNXR37123_i: UTP:alpha-D-glucose-1-phosphate uridylyltransferase | H(+) + diphosphate(3-) + UDP-D-glucose(2-) ⇌ H(+) + UTP (3-) + alpha-D-glucose 1-phosphate(2-) | intracellular | 2.7.7.9 | CAURI_RS04400 or MetaCyc_GMCS_581_MONOMER | -
MNXR59464_i: UTP:D-Tagatose 6-phosphate 1-phosphotransferase | 2 H(+) + D-tagatose 1,6-bisphosphate + UDP ⇌ UTP (3-) + D-tagatofuranose 6-phosphate(2-) | intracellular | 2.7.1.11 | CAURI_RS05825 | -
MNXR4173_i: ATP:D-tagatose-6-phosphate 1-phosphotransferase | H(+) + D-tagatose 1,6-bisphosphate + ADP ⇌ ATP + D-tagatofuranose 6-phosphate(2-) | intracellular | 2.7.1.11, 2.7.1.144, 2.7.1.145, 2.7.1.56 | CAURI_RS05825 | -
MNXR59463_i: CTP:D-Tagatose 6-phosphate 1-phosphotransferase | 2 H(+) + D-tagatose 1,6-bisphosphate + CDP ⇌ CTP(3-) + D-tagatofuranose 6-phosphate(2-) | intracellular | 2.7.1.11 | CAURI_RS05825 | -
MNXR59465_i: ITP:D-Tagatose 6-phosphate 1-phosphotransferase | 2 H(+) + D-tagatose 1,6-bisphosphate + IDP ⇌ ITP(3-) + D-tagatofuranose 6-phosphate(2-) | intracellular | 2.7.1.11 | CAURI_RS05825 | -
MNXR14890_i: ATP:alpha-D-glucose 6-phosphotransferase | H(+) + alpha-D-glucose 6-phosphate(2-) + ADP ⇌ ATP + alpha-D-glucose | intracellular | 2.7.1.1, 2.7.1.2 | CAURI_RS08810 or ppgK | -
MNXR14892_i: alpha-D-Glucose 6-phosphate phosphohydrolase | H2O + alpha-D-glucose 6-phosphate(2-) ⇌ phosphate + alpha-D-glucose | intracellular | 3.1.3.9 | ppgK or CAURI_RS08810 | -
MNXR59507_i: Stachyose fructohydrolase | stachyose + H2O ⇌ beta-D-fructofuranose + manninotriose | intracellular | 3.2.1.26 | CAURI_RS02185 or CAURI_RS05240 | -
MNXR55876_i: Raffinose fructohydrolase | H2O + raffinose ⇌ melibiose + beta-D-fructofuranose | intracellular | 3.2.1.26 | CAURI_RS02185 or CAURI_RS05240 | -
MNXR55998_i: UDP-glucose 4-epimerase | UDP-D-glucose(2-) ⇌ UDP-alpha-D-galactose | intracellular | 5.1.3.2 | galE or MetaCyc_GMCS_1357_MONOMER | -
MNXR55999_i: UDP-D-galactopyranose furanomutase | UDP-alpha-D-galactose ⇌ UDP-alpha-D-galactofuranose | intracellular | 5.4.99.9 | MetaCyc_GMCS_1882_MONOMER | -
MNXR32659_i: ATP:D-galactose 1-phosphotransferase | H(+) + alpha-D-galactose 1-phosphate(2-) + ADP ⇌ ATP + D-galactopyranose | intracellular | 2.7.1.6 | CAURI_RS09055 | -
MNXR59797_i: N-acetyl-D-galactosamine 6-phosphate amidohydrolase | H2O + N-acetyl-D-galactosamine 6-phosphate ⇌ acetate + D-galactosamine 6-phosphate | intracellular | 3.5.1.25 | MetaCyc_GMCS_1170_MONOMER | -